A KEGG organism pathway
Organism: Enterobacter pasteurii (Prokaryotes > Bacteria > Enterobacteria > Enterobacter) (part 2 of 10)
The steps and any description are KEGG's general ones. This genome's genes are matched to them by orthology.

Reaction sequence 5:
8) 1-(5-Phospho-D-ribosyl)-5-amino-4-imidazolecarboxylate <=> 1-(5'-Phosphoribosyl)-5-amino-4-(N-succinocarboxamide)-imidazole. ATP + 1-(5-Phospho-D-ribosyl)-5-amino-4-imidazolecarboxylate + L-Aspartate <=> ADP + Orthophosphate + 1-(5'-Phosphoribosyl)-5-amino-4-(N-succinocarboxamide)-imidazole (R04591, EC 6.3.2.6). Catalysed by phosphoribosylaminoimidazole-succinocarboxamide synthase: purC (HWQ17_19780).
9) 1-(5'-Phosphoribosyl)-5-amino-4-(N-succinocarboxamide)-imidazole <=> 1-(5'-Phosphoribosyl)-5-amino-4-imidazolecarboxamide. 1-(5'-Phosphoribosyl)-5-amino-4-(N-succinocarboxamide)-imidazole <=> Fumarate + 1-(5'-Phosphoribosyl)-5-amino-4-imidazolecarboxamide (R04559, EC 4.3.2.2). Catalysed by adenylosuccinate lyase: purB (HWQ17_04015).
10) 1-(5'-Phosphoribosyl)-5-amino-4-imidazolecarboxamide <=> 1-(5'-Phosphoribosyl)-5-formamido-4-imidazolecarboxamide. 10-Formyltetrahydrofolate + 1-(5'-Phosphoribosyl)-5-amino-4-imidazolecarboxamide <=> Tetrahydrofolate + 1-(5'-Phosphoribosyl)-5-formamido-4-imidazolecarboxamide (R04560, EC 2.1.2.3). Catalysed by phosphoribosylaminoimidazolecarboxamide formyltransferase / IMP cyclohydrolase: purH (HWQ17_11750).
11) 1-(5'-Phosphoribosyl)-5-formamido-4-imidazolecarboxamide <=> IMP. IMP + H2O <=> 1-(5'-Phosphoribosyl)-5-formamido-4-imidazolecarboxamide (R01127, EC 3.5.4.10). Catalysed by phosphoribosylaminoimidazolecarboxamide formyltransferase / IMP cyclohydrolase: purH.

Reaction sequence 6:
1) beta-D-Glucose 6-phosphate <=> D-Glucono-1,5-lactone 6-phosphate. beta-D-Glucose 6-phosphate + NADP+ <=> D-Glucono-1,5-lactone 6-phosphate + NADPH + H+ (R02736, EC 1.1.1.363, 1.1.1.49). Catalysed by glucose-6-phosphate 1-dehydrogenase: zwf (HWQ17_22290). Alternatively: beta-D-Glucose 6-phosphate + NAD+ <=> D-Glucono-1,5-lactone 6-phosphate + NADH + H+ (R10907, EC 1.1.1.363). Catalysed by glucose-6-phosphate 1-dehydrogenase: zwf.
2) D-Glucono-1,5-lactone 6-phosphate <=> 6-Phospho-D-gluconate. D-Glucono-1,5-lactone 6-phosphate + H2O <=> 6-Phospho-D-gluconate (R02035, EC 3.1.1.31). Catalysed by 6-phosphogluconolactonase: pgl (HWQ17_06040), HWQ17_10050.
3) 6-Phospho-D-gluconate <=> D-Ribulose 5-phosphate. 6-Phospho-D-gluconate + NADP+ <=> D-Ribulose 5-phosphate + CO2 + NADPH + H+ (R01528, EC 1.1.1.44). Catalysed by 6-phosphogluconate dehydrogenase: gndA (HWQ17_21340). Alternatively: 6-Phospho-D-gluconate + NAD+ <=> D-Ribulose 5-phosphate + CO2 + NADH + H+ (R10221, EC 1.1.1.343). Catalysed by 6-phosphogluconate dehydrogenase: gndA.
4) D-Ribulose 5-phosphate <=> D-Xylulose 5-phosphate (R01529, EC 5.1.3.1). Catalysed by ribulose-phosphate 3-epimerase: rpe (HWQ17_15105).
5) From the product of step 3: D-Ribulose 5-phosphate <=> D-Ribose 5-phosphate. D-Ribose 5-phosphate <=> D-Ribulose 5-phosphate (R01056, EC 5.3.1.6). Catalysed by ribose 5-phosphate isomerase A: rpiA (HWQ17_17495).
6) D-Ribose 5-phosphate + D-Xylulose 5-phosphate <=> Sedoheptulose 7-phosphate + D-Glyceraldehyde 3-phosphate. Sedoheptulose 7-phosphate + D-Glyceraldehyde 3-phosphate <=> D-Ribose 5-phosphate + D-Xylulose 5-phosphate (R01641, EC 2.2.1.1). Catalysed by transketolase: tkt (HWQ17_17455), HWQ17_18775, HWQ17_18780, tkt (HWQ17_19845), HWQ17_20335, HWQ17_20340.
7) Sedoheptulose 7-phosphate + D-Glyceraldehyde 3-phosphate <=> D-Erythrose 4-phosphate + D-Fructose 6-phosphate (R08575, EC 2.2.1.2). Catalysed by transaldolase: tal (HWQ17_09235), tal (HWQ17_19850).
8) D-Erythrose 4-phosphate + D-Xylulose 5-phosphate <=> D-Fructose 6-phosphate + D-Glyceraldehyde 3-phosphate. D-Fructose 6-phosphate + D-Glyceraldehyde 3-phosphate <=> D-Erythrose 4-phosphate + D-Xylulose 5-phosphate (R01067, EC 2.2.1.1). Catalysed by transketolase: tkt, HWQ17_18775, HWQ17_18780, HWQ17_20335, HWQ17_20340.
9) D-Fructose 6-phosphate <=> alpha-D-Glucose 6-phosphate. alpha-D-Glucose 6-phosphate <=> D-Fructose 6-phosphate (R13199, EC 5.3.1.9). Catalysed by glucose-6-phosphate isomerase: pgi (HWQ17_11665).
10) alpha-D-Glucose 6-phosphate <=> beta-D-Glucose 6-phosphate (R02739, EC 5.1.3.15, 5.3.1.9). Catalysed by glucose-6-phosphate 1-epimerase: HWQ17_03855; glucose-6-phosphate isomerase: pgi.

Reaction sequence 7:
1) Pyruvate <=> (S)-2-Acetolactate. (S)-2-Acetolactate + CO2 <=> 2 Pyruvate (R00226, EC 2.2.1.6). Catalysed by acetolactate synthase I/II/III large subunit: alsS (HWQ17_06985), ilvI (HWQ17_08960), ilvB (HWQ17_13160), HWQ17_14140, HWQ17_17445; acetolactate synthase I/III small subunit: ilvN (HWQ17_08955), ilvN (HWQ17_13155); acetolactate synthase II small subunit: ilvM (HWQ17_14145).
2) (S)-2-Acetolactate <=> 3-Hydroxy-3-methyl-2-oxobutanoic acid (R05071, EC 1.1.1.86). Catalysed by ketol-acid reductoisomerase: ilvC (HWQ17_14170).
3) 3-Hydroxy-3-methyl-2-oxobutanoic acid => (R)-2,3-Dihydroxy-3-methylbutanoate. (R)-2,3-Dihydroxy-3-methylbutanoate + NADP+ <=> 3-Hydroxy-3-methyl-2-oxobutanoic acid + NADPH + H+ (R04440, EC 1.1.1.86). Catalysed by ketol-acid reductoisomerase: ilvC.
- Alternative to steps 2-3: (S)-2-Acetolactate => (R)-2,3-Dihydroxy-3-methylbutanoate. (R)-2,3-Dihydroxy-3-methylbutanoate + NADP+ <=> (S)-2-Acetolactate + NADPH + H+ (R04439, EC 1.1.1.86). Catalysed by ketol-acid reductoisomerase: ilvC.
4) (R)-2,3-Dihydroxy-3-methylbutanoate <=> 3-Methyl-2-oxobutanoic acid. (R)-2,3-Dihydroxy-3-methylbutanoate <=> 3-Methyl-2-oxobutanoic acid + H2O (R04441, EC 4.2.1.9). Catalysed by dihydroxy-acid dehydratase: ilvD (HWQ17_14155).
5) 3-Methyl-2-oxobutanoic acid <=> L-Valine. L-Valine + 2-Oxoglutarate <=> 3-Methyl-2-oxobutanoic acid + L-Glutamate (R01214, EC 2.6.1.42). Catalysed by branched-chain amino acid aminotransferase: ilvE (HWQ17_14150).
6) New starting compound: 2-Oxobutanoate <=> (S)-2-Aceto-2-hydroxybutanoate. Pyruvate + 2-Oxobutanoate <=> (S)-2-Aceto-2-hydroxybutanoate + CO2 (R08648, EC 2.2.1.6). Catalysed by acetolactate synthase I/II/III large subunit: alsS, ilvI, ilvB, HWQ17_14140, HWQ17_17445; acetolactate synthase I/III small subunit: ilvN; acetolactate synthase II small subunit: ilvM.
7) (S)-2-Aceto-2-hydroxybutanoate <=> (R)-3-Hydroxy-3-methyl-2-oxopentanoate (R05069, EC 1.1.1.86). Catalysed by ketol-acid reductoisomerase: ilvC.
8) (R)-3-Hydroxy-3-methyl-2-oxopentanoate => (R)-2,3-Dihydroxy-3-methylpentanoate. (R)-2,3-Dihydroxy-3-methylpentanoate + NADP+ <=> (R)-3-Hydroxy-3-methyl-2-oxopentanoate + NADPH + H+ (R05068, EC 1.1.1.86). Catalysed by ketol-acid reductoisomerase: ilvC.
9) (R)-2,3-Dihydroxy-3-methylpentanoate <=> (S)-3-Methyl-2-oxopentanoic acid. (R)-2,3-Dihydroxy-3-methylpentanoate <=> (S)-3-Methyl-2-oxopentanoic acid + H2O (R05070, EC 4.2.1.9). Catalysed by dihydroxy-acid dehydratase: ilvD.
10) (S)-3-Methyl-2-oxopentanoic acid <=> L-Isoleucine. L-Isoleucine + 2-Oxoglutarate <=> (S)-3-Methyl-2-oxopentanoic acid + L-Glutamate (R02199, EC 2.6.1.42). Catalysed by branched-chain amino acid aminotransferase: ilvE.

Reaction sequence 8 (genes listed for only part of it):
1) L-Methionine <=> S-Adenosyl-L-methionine. Orthophosphate + Diphosphate + S-Adenosyl-L-methionine <=> ATP + L-Methionine + H2O (R00177, EC 2.5.1.6). Catalysed by S-adenosylmethionine synthetase: metK (HWQ17_17350).
2) S-Adenosyl-L-methionine <=> S-Adenosylmethioninamine. S-Adenosyl-L-methionine + H+ <=> S-Adenosylmethioninamine + CO2 (R00178, EC 4.1.1.50). Catalysed by S-adenosylmethionine decarboxylase: speD (HWQ17_08745).
3) S-Adenosylmethioninamine <=> 5'-Methylthioadenosine. S-Adenosylmethioninamine + Putrescine <=> 5'-Methylthioadenosine + Spermidine (R01920, EC 2.5.1.16). Catalysed by spermidine synthase: speE (HWQ17_08740).
4) 5'-Methylthioadenosine <=> 5-Methylthio-D-ribose. 5'-Methylthioadenosine + H2O <=> Adenine + 5-Methylthio-D-ribose (R01401, EC 3.2.2.9). Catalysed by adenosylhomocysteine nucleosidase: mtnN (HWQ17_08555).
5) 5-Methylthio-D-ribose <=> S-Methyl-5-thio-D-ribose 1-phosphate. ATP + 5-Methylthio-D-ribose <=> ADP + S-Methyl-5-thio-D-ribose 1-phosphate (R04143, EC 2.7.1.100). Catalysed by 5-methylthioribose kinase: HWQ17_06710.
- Alternative to steps 4-5: 5'-Methylthioadenosine <=> S-Methyl-5-thio-D-ribose 1-phosphate. 5'-Methylthioadenosine + Orthophosphate <=> Adenine + S-Methyl-5-thio-D-ribose 1-phosphate (R01402, EC 2.4.2.28). Catalysed by purine-nucleoside/S-methyl-5'-thioadenosine phosphorylase / adenosine deaminase: pgeF (HWQ17_19135).
6) S-Methyl-5-thio-D-ribose 1-phosphate <=> S-Methyl-5-thio-D-ribulose 1-phosphate (R04420, EC 5.3.1.23). Catalysed by methylthioribose-1-phosphate isomerase: mtnA (HWQ17_06705).
7) S-Methyl-5-thio-D-ribulose 1-phosphate <=> 2,3-Diketo-5-methylthiopentyl-1-phosphate. S-Methyl-5-thio-D-ribulose 1-phosphate <=> 2,3-Diketo-5-methylthiopentyl-1-phosphate + H2O (R07392, EC 4.2.1.109). Catalysed by methylthioribulose-1-phosphate dehydratase: HWQ17_06685.
8) 2,3-Diketo-5-methylthiopentyl-1-phosphate <=> 2-Hydroxy-3-keto-5-methylthiopentenyl-1-phosphate. Reaction R07393. No gene is listed for this step.
9) 2-Hydroxy-3-keto-5-methylthiopentenyl-1-phosphate <=> 1,2-Dihydroxy-5-(methylthio)pent-1-en-3-one. Reaction R07394. No gene is listed for this step.
- Alternative to steps 8-9: 2,3-Diketo-5-methylthiopentyl-1-phosphate <=> 1,2-Dihydroxy-5-(methylthio)pent-1-en-3-one. 2,3-Diketo-5-methylthiopentyl-1-phosphate + H2O <=> 1,2-Dihydroxy-5-(methylthio)pent-1-en-3-one + Orthophosphate (R07395, EC 3.1.3.77). Catalysed by enolase-phosphatase E1: mtnC (HWQ17_06690).
10) 1,2-Dihydroxy-5-(methylthio)pent-1-en-3-one <=> 4-Methylthio-2-oxobutanoic acid. 1,2-Dihydroxy-5-(methylthio)pent-1-en-3-one + Oxygen <=> 4-Methylthio-2-oxobutanoic acid + Formate (R07364, EC 1.13.11.54). Catalysed by 1,2-dihydroxy-3-keto-5-methylthiopentene dioxygenase: HWQ17_06695.
11) 4-Methylthio-2-oxobutanoic acid <=> L-Methionine. 4-Methylthio-2-oxobutanoic acid + L-Glutamate <=> L-Methionine + 2-Oxoglutarate (R07396, EC 2.6.1.57). Catalysed by aromatic-amino-acid transaminase: tyrB (HWQ17_11510).

Reaction sequence 9:
1) L-Glutamate <=> L-Glutamyl-tRNA(Glu). tRNA(Glu) + L-Glutamate + ATP <=> L-Glutamyl-tRNA(Glu) + Diphosphate + AMP (R05578, EC 6.1.1.17). Catalysed by glutamyl-tRNA synthetase: gltX (HWQ17_19995).
2) L-Glutamyl-tRNA(Glu) <=> (S)-4-Amino-5-oxopentanoate. L-Glutamyl-tRNA(Glu) + NADPH + H+ <=> (S)-4-Amino-5-oxopentanoate + tRNA(Glu) + NADP+ (R04109, EC 1.2.1.70). Catalysed by glutamyl-tRNA reductase: hemA (HWQ17_00285).
3) (S)-4-Amino-5-oxopentanoate <=> 5-Aminolevulinate. 5-Aminolevulinate <=> (S)-4-Amino-5-oxopentanoate (R02272, EC 5.4.3.8). Catalysed by glutamate-1-semialdehyde 2,1-aminomutase: hemL (HWQ17_08580).
4) 5-Aminolevulinate <=> Porphobilinogen. 2 5-Aminolevulinate <=> Porphobilinogen + 2 H2O (R00036, EC 4.2.1.24). Catalysed by porphobilinogen synthase: hemB (HWQ17_07930).
5) Porphobilinogen <=> Hydroxymethylbilane. 4 Porphobilinogen + H2O <=> Hydroxymethylbilane + 4 Ammonia (R00084, EC 2.5.1.61). Catalysed by hydroxymethylbilane synthase: hemC (HWQ17_12185).
6) Hydroxymethylbilane <=> Uroporphyrinogen III. Hydroxymethylbilane <=> Uroporphyrinogen III + H2O (R03165, EC 4.2.1.75). Catalysed by uroporphyrinogen-III synthase: hemD (HWQ17_12190).
7) Uroporphyrinogen III <=> Coproporphyrinogen III. Uroporphyrinogen III <=> Coproporphyrinogen III + 4 CO2 (R03197, EC 4.1.1.37). Catalysed by uroporphyrinogen decarboxylase: hemE (HWQ17_11780).
8) Coproporphyrinogen III <=> Protoporphyrinogen IX. Coproporphyrinogen III + Oxygen <=> Protoporphyrinogen IX + 2 CO2 + 2 H2O (R03220, EC 1.3.3.3). Catalysed by coproporphyrinogen III oxidase: hemF (HWQ17_19865). Alternatively: Coproporphyrinogen III + 2 S-Adenosyl-L-methionine <=> Protoporphyrinogen IX + 2 CO2 + 2 L-Methionine + 2 5'-Deoxyadenosine (R06895, EC 1.3.98.3). Catalysed by oxygen-independent coproporphyrinogen III oxidase: hemN (HWQ17_13585).
9) Protoporphyrinogen IX <=> Protoporphyrin. Protoporphyrinogen IX + 3 Quinone <=> Protoporphyrin + 3 Hydroquinone (R09489, EC 1.3.5.3). Catalysed by menaquinone-dependent protoporphyrinogen oxidase: hemG (HWQ17_14375).
10) Protoporphyrin <=> Heme. Protoporphyrin + Fe2+ <=> Heme + 2 H+ (R00310, EC 4.98.1.1). Catalysed by protoporphyrin/coproporphyrin ferrochelatase: hemH (HWQ17_07365).

Reaction sequence 10:
1) 5-Phospho-alpha-D-ribose 1-diphosphate <=> 1-(5-Phospho-D-ribosyl)-ATP. 1-(5-Phospho-D-ribosyl)-ATP + Diphosphate <=> ATP + 5-Phospho-alpha-D-ribose 1-diphosphate (R01071, EC 2.4.2.17). Catalysed by ATP phosphoribosyltransferase: hisG (HWQ17_21405).
2) 1-(5-Phospho-D-ribosyl)-ATP <=> Phosphoribosyl-AMP. 1-(5-Phospho-D-ribosyl)-ATP + H2O <=> Phosphoribosyl-AMP + Diphosphate (R04035, EC 3.6.1.31). Catalysed by phosphoribosyl-AMP cyclohydrolase / phosphoribosyl-ATP pyrophosphohydrolase: HWQ17_21370.
3) Phosphoribosyl-AMP <=> 5-(5-Phospho-D-ribosylaminoformimino)-1-(5-phosphoribosyl)-imidazole-4-carboxamide. Phosphoribosyl-AMP + H2O <=> 5-(5-Phospho-D-ribosylaminoformimino)-1-(5-phosphoribosyl)-imidazole-4-carboxamide (R04037, EC 3.5.4.19). Catalysed by phosphoribosyl-AMP cyclohydrolase / phosphoribosyl-ATP pyrophosphohydrolase: HWQ17_21370.
4) 5-(5-Phospho-D-ribosylaminoformimino)-1-(5-phosphoribosyl)-imidazole-4-carboxamide <=> N-(5'-Phospho-D-1'-ribulosylformimino)-5-amino-1-(5''-phospho-D-ribosyl)-4-imidazolecarboxamide (R04640, EC 5.3.1.16). Catalysed by phosphoribosylformimino-5-aminoimidazole carboxamide ribotide isomerase: hisA (HWQ17_21380).
5) N-(5'-Phospho-D-1'-ribulosylformimino)-5-amino-1-(5''-phospho-D-ribosyl)-4-imidazolecarboxamide <=> D-erythro-1-(Imidazol-4-yl)glycerol 3-phosphate. N-(5'-Phospho-D-1'-ribulosylformimino)-5-amino-1-(5''-phospho-D-ribosyl)-4-imidazolecarboxamide + L-Glutamine <=> D-erythro-1-(Imidazol-4-yl)glycerol 3-phosphate + 1-(5'-Phosphoribosyl)-5-amino-4-imidazolecarboxamide + L-Glutamate (R04558, EC 4.3.2.10). Catalysed by imidazole glycerol-phosphate synthase subunit HisF: hisF (HWQ17_21375); imidazole glycerol-phosphate synthase subunit HisH: hisH (HWQ17_21385).
6) D-erythro-1-(Imidazol-4-yl)glycerol 3-phosphate <=> 3-(Imidazol-4-yl)-2-oxopropyl phosphate. D-erythro-1-(Imidazol-4-yl)glycerol 3-phosphate <=> 3-(Imidazol-4-yl)-2-oxopropyl phosphate + H2O (R03457, EC 4.2.1.19). Catalysed by imidazoleglycerol-phosphate dehydratase / histidinol-phosphatase: hisB (HWQ17_21390).
7) 3-(Imidazol-4-yl)-2-oxopropyl phosphate <=> L-Histidinol phosphate. L-Histidinol phosphate + 2-Oxoglutarate <=> 3-(Imidazol-4-yl)-2-oxopropyl phosphate + L-Glutamate (R03243, EC 2.6.1.9). Catalysed by histidinol-phosphate aminotransferase: hisC (HWQ17_21395).
8) L-Histidinol phosphate <=> L-Histidinol. L-Histidinol phosphate + H2O <=> L-Histidinol + Orthophosphate (R03013, EC 3.1.3.15). Catalysed by imidazoleglycerol-phosphate dehydratase / histidinol-phosphatase: hisB.
9) L-Histidinol <=> L-Histidinal. L-Histidinol + NAD+ <=> L-Histidinal + NADH + H+ (R03012, EC 1.1.1.23). Catalysed by histidinol dehydrogenase: hisD (HWQ17_21400).
10) L-Histidinal <=> L-Histidine. L-Histidinal + H2O + NAD+ <=> L-Histidine + NADH + H+ (R01163, EC 1.1.1.23). Catalysed by histidinol dehydrogenase: hisD.

Reaction sequence 11:
1) UDP-N-acetyl-alpha-D-glucosamine <=> UDP-3-O-(3-hydroxytetradecanoyl)-N-acetylglucosamine. (3R)-3-Hydroxytetradecanoyl-[acyl-carrier protein] + UDP-N-acetyl-alpha-D-glucosamine <=> Acyl-carrier protein + UDP-3-O-(3-hydroxytetradecanoyl)-N-acetylglucosamine (R04567, EC 2.3.1.129). Catalysed by UDP-N-acetylglucosamine acyltransferase: lpxA (HWQ17_08455).
2) UDP-3-O-(3-hydroxytetradecanoyl)-N-acetylglucosamine <=> UDP-3-O-(3-hydroxytetradecanoyl)-D-glucosamine. UDP-3-O-(3-hydroxytetradecanoyl)-N-acetylglucosamine + H2O <=> UDP-3-O-(3-hydroxytetradecanoyl)-D-glucosamine + Acetate (R04587, EC 3.5.1.108). Catalysed by UDP-3-O-[3-hydroxymyristoyl] N-acetylglucosamine deacetylase: lpxC (HWQ17_08870).
3) UDP-3-O-(3-hydroxytetradecanoyl)-D-glucosamine <=> UDP-2,3-bis(3-hydroxytetradecanoyl)glucosamine. UDP-3-O-(3-hydroxytetradecanoyl)-D-glucosamine + (3R)-3-Hydroxytetradecanoyl-[acyl-carrier protein] <=> UDP-2,3-bis(3-hydroxytetradecanoyl)glucosamine + Acyl-carrier protein (R04550, EC 2.3.1.191). Catalysed by UDP-3-O-[3-hydroxymyristoyl] glucosamine N-acyltransferase: lpxD (HWQ17_08465).
4) UDP-2,3-bis(3-hydroxytetradecanoyl)glucosamine <=> Lipid X. UDP-2,3-bis(3-hydroxytetradecanoyl)glucosamine + H2O <=> UMP + Lipid X (R04549, EC 3.6.1.54). Catalysed by UDP-2,3-diacylglucosamine hydrolase: lpxH (HWQ17_07250).
5) UDP-2,3-bis(3-hydroxytetradecanoyl)glucosamine + Lipid X <=> Lipid A disaccharide. UDP-2,3-bis(3-hydroxytetradecanoyl)glucosamine + Lipid X <=> UDP + Lipid A disaccharide (R04606, EC 2.4.1.182). Catalysed by lipid-A-disaccharide synthase: lpxB (HWQ17_08450).
6) Lipid A disaccharide <=> 2,3,2'3'-Tetrakis(3-hydroxytetradecanoyl)-D-glucosaminyl-1,6-beta-D-glucosamine 1,4'-bisphosphate. ATP + Lipid A disaccharide <=> ADP + 2,3,2'3'-Tetrakis(3-hydroxytetradecanoyl)-D-glucosaminyl-1,6-beta-D-glucosamine 1,4'-bisphosphate (R04657, EC 2.7.1.130). Catalysed by tetraacyldisaccharide 4'-kinase: lpxK (HWQ17_05090).
7) 2,3,2'3'-Tetrakis(3-hydroxytetradecanoyl)-D-glucosaminyl-1,6-beta-D-glucosamine 1,4'-bisphosphate <=> 3-Deoxy-D-manno-octulosonyl-lipid IV(A). 2,3,2'3'-Tetrakis(3-hydroxytetradecanoyl)-D-glucosaminyl-1,6-beta-D-glucosamine 1,4'-bisphosphate + CMP-3-deoxy-D-manno-octulosonate <=> 3-Deoxy-D-manno-octulosonyl-lipid IV(A) + CMP (R04658, EC 2.4.99.12). Catalysed by 3-deoxy-D-manno-octulosonic-acid transferase: waaA (HWQ17_12425).
8) 3-Deoxy-D-manno-octulosonyl-lipid IV(A) <=> KDO2-lipid IVA. 3-Deoxy-D-manno-octulosonyl-lipid IV(A) + CMP-3-deoxy-D-manno-octulosonate <=> KDO2-lipid IVA + CMP (R05074, EC 2.4.99.13). Catalysed by 3-deoxy-D-manno-octulosonic-acid transferase: waaA.
9) KDO2-lipid IVA <=> Lauroyl-KDO2-lipid IV(A). Dodecanoyl-[acyl-carrier protein] + KDO2-lipid IVA <=> Lauroyl-KDO2-lipid IV(A) + Acyl-carrier protein (R05146, EC 2.3.1.241). Catalysed by Kdo2-lipid IVA lauroyltransferase/acyltransferase: HWQ17_01385, HWQ17_04400.
10) Lauroyl-KDO2-lipid IV(A) <=> KDO2-lipid A. Tetradecanoyl-[acp] + Lauroyl-KDO2-lipid IV(A) <=> KDO2-lipid A + Acyl-carrier protein (R05075, EC 2.3.1.243). Catalysed by lauroyl-Kdo2-lipid IVA myristoyltransferase: lpxM (HWQ17_22275).

Reaction sequence 12:
1) alpha-D-Glucose <=> alpha-D-Glucose 6-phosphate. ATP + alpha-D-Glucose <=> ADP + alpha-D-Glucose 6-phosphate (R01786, EC 2.7.1.2). Catalysed by glucokinase: glk (HWQ17_20055).
2) alpha-D-Glucose 6-phosphate <=> D-Fructose 6-phosphate. Reaction R13199 (pgi), as in step 9 of reaction sequence 6.
3) D-Fructose 6-phosphate <=> D-Fructose 1,6-bisphosphate. ATP + D-Fructose 6-phosphate <=> ADP + D-Fructose 1,6-bisphosphate (R00756, EC 2.7.1.11). Catalysed by 6-phosphofructokinase 1: pfkA (HWQ17_13850); 6-phosphofructokinase 2: pfkB (HWQ17_03620).
4) D-Fructose 1,6-bisphosphate <=> Glycerone phosphate + D-Glyceraldehyde 3-phosphate (R01068, EC 4.1.2.13). Catalysed by fructose-bisphosphate aldolase, class II: fbaA (HWQ17_17470); fructose-bisphosphate aldolase, class I: fbaB (HWQ17_21070).
5) Glycerone phosphate <=> D-Glyceraldehyde 3-phosphate. D-Glyceraldehyde 3-phosphate <=> Glycerone phosphate (R01015, EC 5.3.1.1). Catalysed by triosephosphate isomerase (TIM): tpiA (HWQ17_13870).
6) D-Glyceraldehyde 3-phosphate <=> 3-Phospho-D-glyceroyl phosphate. D-Glyceraldehyde 3-phosphate + Orthophosphate + NAD+ <=> 3-Phospho-D-glyceroyl phosphate + NADH + H+ (R01061, EC 1.2.1.12). Catalysed by glyceraldehyde 3-phosphate dehydrogenase (phosphorylating): gapA (HWQ17_03850), gap (HWQ17_22645).
7) 3-Phospho-D-glyceroyl phosphate <=> 3-Phospho-D-glycerate. ATP + 3-Phospho-D-glycerate <=> ADP + 3-Phospho-D-glyceroyl phosphate (R01512, EC 2.7.2.3). Catalysed by phosphoglycerate kinase: pgk (HWQ17_17465).
8) 3-Phospho-D-glycerate <=> 2-Phospho-D-glycerate. 2-Phospho-D-glycerate <=> 3-Phospho-D-glycerate (R01518, EC 5.4.2.11, 5.4.2.12). Catalysed by 2,3-bisphosphoglycerate-dependent phosphoglycerate mutase: gpmA (HWQ17_06100); 2,3-bisphosphoglycerate-independent phosphoglycerate mutase: gpmM (HWQ17_12335); 2,3-bisphosphoglycerate-dependent phosphoglycerate mutase: gpmB (HWQ17_09300).
9) 2-Phospho-D-glycerate <=> Phosphoenolpyruvate. 2-Phospho-D-glycerate <=> Phosphoenolpyruvate + H2O (R00658, EC 4.2.1.11). Catalysed by enolase 1/2/3: eno (HWQ17_18145).
10) Phosphoenolpyruvate <=> Pyruvate. ATP + Pyruvate <=> ADP + Phosphoenolpyruvate (R00200, EC 2.7.1.40). Catalysed by pyruvate kinase: pykF (HWQ17_03335), pyk (HWQ17_22280).

Reaction sequence 13:
1) L-Aspartate <=> 4-Phospho-L-aspartate. ATP + L-Aspartate <=> ADP + 4-Phospho-L-aspartate (R00480, EC 2.7.2.4). Catalysed by aspartate kinase: lysC (HWQ17_11670); bifunctional aspartokinase / homoserine dehydrogenase 1: thrA (HWQ17_09265); bifunctional aspartokinase / homoserine dehydrogenase 2: HWQ17_13965.
2) 4-Phospho-L-aspartate <=> L-Aspartate 4-semialdehyde. L-Aspartate 4-semialdehyde + Orthophosphate + NADP+ <=> 4-Phospho-L-aspartate + NADPH + H+ (R02291, EC 1.2.1.11). Catalysed by aspartate-semialdehyde dehydrogenase: asd (HWQ17_14900).
3) L-Aspartate 4-semialdehyde <=> (2S,4S)-4-Hydroxy-2,3,4,5-tetrahydrodipicolinate. L-Aspartate 4-semialdehyde + Pyruvate <=> (2S,4S)-4-Hydroxy-2,3,4,5-tetrahydrodipicolinate + H2O (R10147, EC 4.3.3.7). Catalysed by 4-hydroxy-tetrahydrodipicolinate synthase: HWQ17_01000, dapA (HWQ17_19770).
4) (2S,4S)-4-Hydroxy-2,3,4,5-tetrahydrodipicolinate <=> 2,3,4,5-Tetrahydrodipicolinate. 2,3,4,5-Tetrahydrodipicolinate + NAD+ + H2O <=> (2S,4S)-4-Hydroxy-2,3,4,5-tetrahydrodipicolinate + NADH + H+ (R04198, EC 1.17.1.8). Catalysed by 4-hydroxy-tetrahydrodipicolinate reductase: dapB (HWQ17_09140). Alternatively: 2,3,4,5-Tetrahydrodipicolinate + NADP+ + H2O <=> (2S,4S)-4-Hydroxy-2,3,4,5-tetrahydrodipicolinate + NADPH + H+ (R04199, EC 1.17.1.8). Catalysed by 4-hydroxy-tetrahydrodipicolinate reductase: dapB.
5) 2,3,4,5-Tetrahydrodipicolinate <=> N-Succinyl-2-L-amino-6-oxoheptanedioate. Succinyl-CoA + 2,3,4,5-Tetrahydrodipicolinate + H2O <=> CoA + N-Succinyl-2-L-amino-6-oxoheptanedioate (R04365, EC 2.3.1.117). Catalysed by 2,3,4,5-tetrahydropyridine-2,6-dicarboxylate N-succinyltransferase: dapD (HWQ17_08530).
6) N-Succinyl-2-L-amino-6-oxoheptanedioate <=> N-Succinyl-LL-2,6-diaminoheptanedioate. N-Succinyl-LL-2,6-diaminoheptanedioate + 2-Oxoglutarate <=> N-Succinyl-2-L-amino-6-oxoheptanedioate + L-Glutamate (R04475, EC 2.6.1.17). Catalysed by acetylornithine/N-succinyldiaminopimelate aminotransferase: HWQ17_15165.
7) N-Succinyl-LL-2,6-diaminoheptanedioate <=> LL-2,6-Diaminoheptanedioate. N-Succinyl-LL-2,6-diaminoheptanedioate + H2O <=> Succinate + LL-2,6-Diaminoheptanedioate (R02734, EC 3.5.1.18). Catalysed by succinyl-diaminopimelate desuccinylase: dapE (HWQ17_19805).
8) LL-2,6-Diaminoheptanedioate <=> meso-2,6-Diaminoheptanedioate (R02735, EC 5.1.1.7). Catalysed by diaminopimelate epimerase: dapF (HWQ17_12165).
9) meso-2,6-Diaminoheptanedioate <=> L-Lysine. meso-2,6-Diaminoheptanedioate <=> L-Lysine + CO2 (R00451, EC 4.1.1.20). Catalysed by diaminopimelate decarboxylase: lysA (HWQ17_17860).

Reaction sequence 14:
1) Malonyl-[acyl-carrier protein] <=> Malonyl-[acp] methyl ester. S-Adenosyl-L-methionine + Malonyl-[acyl-carrier protein] <=> S-Adenosyl-L-homocysteine + Malonyl-[acp] methyl ester (R09543, EC 2.1.1.197). Catalysed by malonyl-CoA O-methyltransferase: bioC (HWQ17_05980).
2) Malonyl-[acp] methyl ester <=> 3-Ketoglutaryl-[acp] methyl ester. Malonyl-[acp] methyl ester + Malonyl-[acyl-carrier protein] <=> 3-Ketoglutaryl-[acp] methyl ester + CO2 + Acyl-carrier protein (R10115, EC 2.3.1.179, 2.3.1.41). Catalysed by 3-oxoacyl-[acyl-carrier-protein] synthase I: HWQ17_14640, fabB; 3-oxoacyl-[acyl-carrier-protein] synthase II: fabF, HWQ17_11160, HWQ17_14625.
3) 3-Ketoglutaryl-[acp] methyl ester <=> 3-Hydroxyglutaryl-[acp] methyl ester. 3-Ketoglutaryl-[acp] methyl ester + NADPH + H+ <=> 3-Hydroxyglutaryl-[acp] methyl ester + NADP+ (R10116, EC 1.1.1.100). Catalysed by 3-oxoacyl-[acyl-carrier protein] reductase: fabG, HWQ17_06745, HWQ17_11145, HWQ17_22695.
4) 3-Hydroxyglutaryl-[acp] methyl ester <=> Enoylglutaryl-[acp] methyl ester. 3-Hydroxyglutaryl-[acp] methyl ester <=> Enoylglutaryl-[acp] methyl ester + H2O (R10117, EC 4.2.1.59). Catalysed by 3-hydroxyacyl-[acyl-carrier-protein] dehydratase: fabZ.
5) Enoylglutaryl-[acp] methyl ester <=> Glutaryl-[acp] methyl ester. Enoylglutaryl-[acp] methyl ester + NADPH + H+ <=> Glutaryl-[acp] methyl ester + NADP+ (R10118, EC 1.3.1.10). Catalysed by enoyl-[acyl-carrier protein] reductase I: fabI.
6) Glutaryl-[acp] methyl ester <=> 3-Ketopimeloyl-[acp] methyl ester. Glutaryl-[acp] methyl ester + Malonyl-[acyl-carrier protein] <=> 3-Ketopimeloyl-[acp] methyl ester + CO2 + Acyl-carrier protein (R10119, EC 2.3.1.179, 2.3.1.41). Catalysed by 3-oxoacyl-[acyl-carrier-protein] synthase I: HWQ17_14640, fabB; 3-oxoacyl-[acyl-carrier-protein] synthase II: fabF, HWQ17_11160, HWQ17_14625.
7) 3-Ketopimeloyl-[acp] methyl ester <=> 3-Hydroxypimeloyl-[acp] methyl ester. 3-Ketopimeloyl-[acp] methyl ester + NADPH + H+ <=> 3-Hydroxypimeloyl-[acp] methyl ester + NADP+ (R10120, EC 1.1.1.100). Catalysed by 3-oxoacyl-[acyl-carrier protein] reductase: fabG, HWQ17_06745, HWQ17_11145, HWQ17_22695.
8) 3-Hydroxypimeloyl-[acp] methyl ester <=> Enoylpimeloyl-[acp] methyl ester. 3-Hydroxypimeloyl-[acp] methyl ester <=> Enoylpimeloyl-[acp] methyl ester + H2O (R10121, EC 4.2.1.59). Catalysed by 3-hydroxyacyl-[acyl-carrier-protein] dehydratase: fabZ.
9) Enoylpimeloyl-[acp] methyl ester <=> Pimeloyl-[acyl-carrier protein] methyl ester. Enoylpimeloyl-[acp] methyl ester + NADPH + H+ <=> Pimeloyl-[acyl-carrier protein] methyl ester + NADP+ (R10122, EC 1.3.1.10). Catalysed by enoyl-[acyl-carrier protein] reductase I: fabI.
10) Pimeloyl-[acyl-carrier protein] methyl ester <=> Pimeloyl-[acyl-carrier protein]. Pimeloyl-[acyl-carrier protein] methyl ester + H2O <=> Pimeloyl-[acyl-carrier protein] + Methanol (R09725, EC 3.1.1.85). Catalysed by pimeloyl-[acyl-carrier protein] methyl ester esterase: bioH (HWQ17_14980).

Reaction sequence 15:
1) GTP <=> 2,5-Diamino-6-(5-phospho-D-ribosylamino)pyrimidin-4(3H)-one. GTP + 4 H2O <=> Formate + 2,5-Diamino-6-(5-phospho-D-ribosylamino)pyrimidin-4(3H)-one + 2 Orthophosphate (R00425, EC 3.5.4.25). Catalysed by GTP cyclohydrolase II: ribA (HWQ17_00690).
2) 2,5-Diamino-6-(5-phospho-D-ribosylamino)pyrimidin-4(3H)-one <=> 5-Amino-6-(5'-phosphoribosylamino)uracil. 2,5-Diamino-6-(5-phospho-D-ribosylamino)pyrimidin-4(3H)-one + H2O <=> 5-Amino-6-(5'-phosphoribosylamino)uracil + Ammonia (R03459, EC 3.5.4.26). Catalysed by diaminohydroxyphosphoribosylaminopyrimidine deaminase / 5-amino-6-(5-phosphoribosylamino)uracil reductase: ribD (HWQ17_07715).
3) 5-Amino-6-(5'-phosphoribosylamino)uracil <=> 5-Amino-6-(5'-phospho-D-ribitylamino)uracil. 5-Amino-6-(5'-phospho-D-ribitylamino)uracil + NADP+ <=> 5-Amino-6-(5'-phosphoribosylamino)uracil + NADPH + H+ (R03458, EC 1.1.1.193). Catalysed by diaminohydroxyphosphoribosylaminopyrimidine deaminase / 5-amino-6-(5-phosphoribosylamino)uracil reductase: ribD.
4) 5-Amino-6-(5'-phospho-D-ribitylamino)uracil <=> 5-Amino-6-(1-D-ribitylamino)uracil. 5-Amino-6-(5'-phospho-D-ribitylamino)uracil + H2O <=> 5-Amino-6-(1-D-ribitylamino)uracil + Orthophosphate (R07280, EC 3.1.3.104). Catalysed by FMN hydrolase / 5-amino-6-(5-phospho-D-ribitylamino)uracil phosphatase: HWQ17_05535; FMN hydrolase / 5-amino-6-(5-phospho-D-ribitylamino)uracil phosphatase: yigB (HWQ17_12150).

Name of this pathway: Metabolic pathways - Enterobacter pasteurii
KEGG pathway ept01100
